Sulfur metabolism in an organism or community that the file does not name
Subsystem of TobliquusAS611_SEED_model (emilpaulitz/PCM), a genome-scale metabolic model of an organism or community that the file does not name. It holds 4 reactions and 3 genes.
The model file names no subsystems; reactions are grouped by the subsystem or pathway that their identifiers have in BiGG, VMH, KEGG or MetaCyc, so a group may be only a fragment of its pathway.

- H2O + O2 + Sulfite → H2O2 + H+ in the peroxisome_0. Sulfite:oxygen oxidoreductase (EC 1.8.3.1), encoded by KAF6255175.1 or EC184106.1.
- 2 GSH + APS → AMP + H+ + Sulfite + Oxidized glutathione in the cytosol_0. AMP sulfite glutathione disulfide oxidoreductase adenosine 5 phosphosulfate forming (EC 1.8.4.9), encoded by WOXY01002667.1.
- H2O + O2 + Sulfite → H2O2 + Sulfate + H+ in the cytosol_0. Sulfite:oxygen oxidoreductase (EC 1.8.3.1), encoded by KAF6255175.1 or EC184106.1.
- 2 GSH + APS → AMP + H+ + Sulfite + Oxidized glutathione in the stroma_0. AMP sulfite glutathione disulfide oxidoreductase adenosine 5 phosphosulfate forming d0 (EC 1.8.4.9), encoded by WOXY01002667.1.